One subsystem of Eubacterium rectale ATCC 33656 (vivarium-collective/Rebekahs_Rotation_Project), a genome-scale metabolic model of Agathobacter rectalis ATCC 33656: 6 reactions and 6 genes.

1. N-acetylglutamate synthase, EC 2.3.1.1
   Acetyl-CoA + L-glutamate(1-) -> N-acetyl-L-glutamate(2-) + CoA + H+  (cytoplasm)
   Genes: 657318.4.peg.2052 or 657318.4.peg.969

2. N-acetyl-g-glutamyl-phosphate reductase, EC 1.2.1.38
   2-acetamido-5-oxopentanoate + NADP+ + phosphate <-> N-acetyl-L-gamma-glutamyl phosphate(3-) + H+ + NADPH  (cytoplasm)
   Genes: 657318.4.peg.968

3. L-Glutamate 5-Semialdehyde Dehydratase (Spontaneous)
   L-Glutamate 5-semialdehyde -> 1-Pyrroline-5-carboxylate + H2O + H+  (cytoplasm)

4. ornithine carbamoyltransferase, EC 2.1.3.3
   Carbamoyl phosphate + Ornithine <-> L-citrulline + H+ + phosphate  (cytoplasm)
   Genes: 515619.16.peg.49

5. Ornithine Decarboxylase, EC 4.1.1.17
   H+ + Ornithine -> CO2 + Putrescine  (cytoplasm)
   Genes: 515619.16.peg.2987

6. Spermidine Synthase, EC 2.5.1.16
   S-Adenosylmethioninamine + Putrescine -> 5-Methylthioadenosine + H+ + Spermidine  (cytoplasm)
   Genes: 515619.16.peg.3044

Subsystem: Urea cycle